One subsystem of AGORA2 Acinetobacter baumannii Ab33333, a genome-scale metabolic model of Acinetobacter baumannii Ab33333, version 2.01: 13 reactions and 13 genes.

1. 5aizc decarboxylase, EC 4.1.1.21
   5-amino-1-(5-phospho-D-ribosyl)imidazole-4-carboxylate + H+ → 5-amino-1-(5-phospho-D-ribosyl)imidazole + CO2  (cytosol)
   Genes: (W9K_RS04010 and W9K_RS04005) or W9K_RS04005 or W9K_RS04010
   MetaNetX MNXR81638

2. Adenosine Deaminase, EC 3.5.4.4
   Adenosine + H2O + H+ → Inosine + Ammonium  (cytosol)
   Genes: W9K_RS16070 or W9K_RS18710
   Rhea 24411; KEGG R01560; MetaNetX MNXR95432

3. Purine-Nucleoside Phosphorylase (Inosine), EC 2.4.2.1, 2.4.2.15
   Inosine + phosphate ⇌ Hypoxanthine + alpha-D-Ribose 1-phosphate  (cytosol)
   Genes: W9K_RS04435
   Rhea 27649; KEGG R01863; MetaNetX MNXR103347

4. Purine-Nucleoside Phosphorylase (Deoxyinosine), EC 2.4.2.1, 2.4.2.4
   Deoxyinosine + phosphate ⇌ 2-Deoxy-D-ribose 1-phosphate + Hypoxanthine  (cytosol)
   Genes: W9K_RS04435
   Rhea 27753; KEGG R02748; MetaNetX MNXR103348

5. Purine-Nucleoside Phosphorylase (Deoxyadenosine), EC 2.4.2.1
   2-deoxyadenosine + phosphate ⇌ 2-Deoxy-D-ribose 1-phosphate + Adenine  (cytosol)
   Genes: W9K_RS04435
   Rhea 27745; KEGG R02557; MetaNetX MNXR103344

6. Purine-Nucleoside Phosphorylase (Deoxyguanosine), EC 2.4.2.1, 2.4.2.4
   Deoxyguanosine + phosphate ⇌ 2-Deoxy-D-ribose 1-phosphate + Guanine  (cytosol)
   Genes: W9K_RS04435
   Rhea 27741; KEGG R01969; MetaNetX MNXR103346

7. Guanine Deaminase, EC 3.5.4.3
   Guanine + H2O + H+ → Ammonium + Xanthine  (cytosol)
   Genes: W9K_RS04060
   Rhea 14668; KEGG R01676; MetaNetX MNXR100464

8. xanthine phosphoribosyltransferase, EC 2.4.2.22, 2.4.2.8
   5-Phospho-alpha-D-ribose 1-diphosphate + Xanthine → Diphosphate + Xanthosine 5-phosphate  (cytosol)
   Genes: W9K_RS04070 or W9K_RS06415
   KEGG R02142; MetaNetX MNXR105243

9. Xanthine:NAD+ Oxidoreductase, EC 1.17.1.4
   H2O + NAD+ + Xanthine → H+ + NADH + Urate  (cytosol)
   Genes: W9K_RS09645 and W9K_RS09650 and W9K_RS09645
   MetaNetX MNXR5348

10. Purine-Nucleoside Phosphorylase (Guanosine), EC 2.4.2.1, 2.4.2.15
   Guanosine + phosphate ⇌ Guanine + alpha-D-Ribose 1-phosphate  (cytosol)
   Genes: W9K_RS04435
   Rhea 13236; KEGG R02147; MetaNetX MNXR103345

11. Allantoate amidinohydrolase, EC 3.5.3.4
   allantoate + H2O ⇌ (-)-Ureidoglycolate + Urea  (cytosol)
   Genes: W9K_RS04745
   MetaNetX MNXR665

12. (S)(+)-Allantoin racemase
   Allantoin ⇌ (R)-Allantoin  (cytosol)
   Genes: W9K_RS14475
   MetaNetX MNXR93803

13. 5-Nucleotidase (IMP), EC 3.1.3.5, 3.1.3.99
   H2O + IMP → Inosine + phosphate  (cytosol)
   Genes: W9K_RS12940
   Rhea 27721; KEGG R01126; MetaNetX MNXR102030

Subsystem: Purine catabolism